One subsystem of Arnold2014_fum2_Cntl_Loopless_tpt1 (HAHerrmann/FluxSamplingCol0Fum2), a genome-scale metabolic model of Arabidopsis thaliana: 4 reactions and 4 genes.

- 2-(alpha-Hydroxyethyl)thiamine diphosphate + Pyruvate → ThPP, Thiamine pyrophosphate + 2-Acetolactate in the chloroplast. AL synthase (EC 2.2.1.6), encoded by 2*(CSR1). Closed in the default model.
- 2-Acetolactate → 3-Hydroxy-3-methyl-2-oxobutanoic acid in the chloroplast. Ketol-acid reductoisomerase (EC 1.1.1.86), encoded by AT3G58610. Closed in the default model.
- 3-Hydroxy-3-methyl-2-oxobutanoic acid + NADPH + H+, proton → 2,3-Dihydroxy-3-methylbutanoate + NADP+ in the chloroplast. Ketol-acid reductoisomerase (EC 1.1.1.86), encoded by AT3G58610. Closed in the default model.
- 2,3-Dihydroxy-3-methylbutanoate → 3-Methyl-2-oxobutanoate + H2O, water in the chloroplast. DH-acid dehydratase (EC 4.2.1.9), encoded by AT3G23940. Closed in the default model.

Genes: 2*, CSR1, AT3G58610, AT3G23940

Subsystem: leucine synthesis, valine synthesis